# Cardiolipin Biosynthesis CL(8:0/8:0/i-13:0/21:0) (SMP0346390, PW352139)

Organism: Homo sapiens
Category: Metabolite Pathway / Metabolic

## Description
Cardiolipin (CL) is an important component of the inner mitochondrial membrane where it constitutes about 20% of the total lipid composition. It is essential for the optimal function of numerous enzymes that are involved in mitochondrial energy metabolism (Wikipedia). Cardiolipin biosynthesis occurs mainly in the mitochondria, but there also exists an alternative synthesis route for CDP-diacylglycerol that takes place in the endoplasmic reticulum. This second route may supplement this pathway. All membrane-localized enzymes are coloured dark green in the image. First, dihydroxyacetone phosphate (or glycerone phosphate) from glycolysis is used by the cytosolic enzyme glycerol-3-phosphate dehydrogenase [NAD(+)] to synthesize sn-glycerol 3-phosphate. Second, the mitochondrial outer membrane enzyme glycerol-3-phosphate acyltransferase esterifies an acyl-group to the sn-1 position of sn-glycerol 3-phosphate to form 1-acyl-sn-glycerol 3-phosphate (lysophosphatidic acid or LPA). Third, the enzyme 1-acyl-sn-glycerol-3-phosphate acyltransferase converts LPA into phosphatidic acid (PA or 1,2-diacyl-sn-glycerol 3-phosphate) by esterifying an acyl-group to the sn-2 position of the glycerol backbone. PA is then transferred to the inner mitochondrial membrane to continue cardiolipin synthesis. Fourth, magnesium-dependent phosphatidate cytidylyltransferase catalyzes the conversion of PA into CDP-diacylglycerol. Fifth, CDP-diacylglycerol--glycerol-3-phosphate 3-phosphatidyltransferase synthesizes phosphatidylglycerophosphate (PGP). Sixth, phosphatidylglycerophosphatase and protein-tyrosine phosphatase dephosphorylates PGP to form phosphatidylglycerol (PG). Last, cardiolipin synthase catalyzes the synthesis of cardiolipin by transferring a phosphatidyl group from a second CDP-diacylglycerol to PG. It requires a divalent metal cation cofactor.

## Proteins
Glycerol-3-phosphate dehydrogenase [NAD(+)], cytoplasmic (GPD1, P21695); 1-Acyl-sn-glycerol-3-phosphate acyltransferase epsilon (AGPAT5, Q9NUQ2); Phosphatidate cytidylyltransferase 2 (CDS2, O95674); CDP-diacylglycerol--glycerol-3-phosphate 3-phosphatidyltransferase, mitochondrial (PGS1, Q32NB8); Phosphatidylglycerophosphatase and protein-tyrosine phosphatase 1 (PTPMT1, Q8WUK0); Cardiolipin synthase (CRLS1, Q9UJA2); Glycerol-3-phosphate acyltransferase

## Genes in the diagram
GPAM

## Metabolites
Coenzyme A; Cytidine monophosphate; Cytidine triphosphate; Dihydroxyacetone phosphate; Glycerol 3-phosphate; Hydrogen Ion; LysoPA(8:0/0:0); NAD; NADH; Octanoyl-CoA; PA(8:0/8:0); PG(16:0/16:0); Phosphate; Pyrophosphate; Water

## Reactions among these elements
1. Dihydroxyacetone phosphate + NADH => Glycerol 3-phosphate + NAD; catalyst: Glycerol-3-phosphate dehydrogenase [NAD(+)], cytoplasmic (GPD1)
2. Octanoyl-CoA + Glycerol 3-phosphate => Coenzyme A + LysoPA(8:0/0:0); catalyst: Glycerol-3-phosphate acyltransferase (GPAM)
3. LysoPA(8:0/0:0) + Octanoyl-CoA => Coenzyme A + PA(8:0/8:0); catalyst: 1-Acyl-sn-glycerol-3-phosphate acyltransferase epsilon

## References
PMID 16678169, PMID 21173190, PMID 22409430, PMID 18238778, PMID 16460752, PMID 24549054, PMID 7772607, PMID 14702039, PMID 17974005